One subsystem of AGORA2 Streptococcus agalactiae A909, a genome-scale metabolic model of Streptococcus agalactiae A909, version 2.01: 13 reactions and 11 genes.

reaction | equation | compartment | EC | gene rule | PMID
3,4-Dihydroxy-2-butanone-4-phosphate synthase | D-ribulose 5-phosphate(2-) => 3,4-dihydroxy-2-butanone 4-phosphate + Formate + H+ | cytosol | 4.1.99.12 | 205921.4.815_6.peg | -
riboflavin synthase | 4-(1-D-Ribitylamino)-5-aminouracil + 3,4-dihydroxy-2-butanone 4-phosphate => 6,7-Dimethyl-8-(1-D-ribityl)lumazine + 2 H2O + phosphate | cytosol | 2.5.1.9 | 205921.4.816_8.peg | -
riboflavin synthase | 2 6,7-Dimethyl-8-(1-D-ribityl)lumazine => 4-(1-D-Ribitylamino)-5-aminouracil + Riboflavin | cytosol | 2.5.1.9 | 205921.4.814_10.peg | -
Riboflavin Kinase | ATP + Riboflavin => ADP + FMN + H+ | cytosol | 2.7.1.26 | 205921.4.1034_19_17.peg | -
FMN Adenylyltransferase | ATP + FMN + H+ => FAD + Diphosphate | cytosol | 2.7.7.2 | 205921.4.1034_19_17.peg | -
GTP cyclohydrolase II | GTP + 3 H2O => 2,5-Diamino-6-hydroxy-4-(5-phosphoribosylamino)-pyrimidine + Formate + 2 H+ + Diphosphate | cytosol | 3.5.4.25 | 205921.4.815_6.peg | -
diaminohydroxyphosphoribosylaminopyrimidine deaminase | 2,5-Diamino-6-hydroxy-4-(5-phosphoribosylamino)-pyrimidine + H2O + H+ => 5-Amino-6-(5-phosphoribosylamino)uracil + Ammonium | cytosol | 3.5.4.26 | g.352.peg.1742 and g.352.peg.1742 | -
5-amino-6-(5-phosphoribosylamino)uracil reductase | 5-Amino-6-(5-phosphoribosylamino)uracil + H+ + NADPH => 5-Amino-6-(5-phosphoribitylamino)uracil + NADP+ | cytosol | 1.1.1.193 | 205921.4.813_2_5.peg | -
pyrimidine phosphatase | 5-Amino-6-(5-phosphoribitylamino)uracil + H2O => 4-(1-D-Ribitylamino)-5-aminouracil + phosphate | cytosol | 3.1.3.- | - | -
GTP cyclohydrolase II (25drapp) | GTP + 3 H2O => 2,5-Diamino-6-(ribosylamino)-4-(3H)-pyrimidinone 5-phosphate + Formate + 2 H+ + Diphosphate | cytosol | 3.5.4.25 | 205921.3.peg.513 | -
diaminohydroxyphosphoribosylaminopryrimidine deaminase (25drapp) | 2,5-Diamino-6-(ribosylamino)-4-(3H)-pyrimidinone 5-phosphate + H2O + H+ => 5-Amino-6-(5-phosphoribosylamino)uracil + Ammonium | cytosol | 3.5.4.26 | 205921.4.813_2_5.peg | -
GTP diphosphokinase | ATP + GTP => AMP + Guanosine 3-diphosphate 5-triphosphate + H+ | cytosol | 2.7.6.5 | g.352.peg.824 or (g.352.peg.784 or g.352.peg.415) | -
5-Nucleotidase (dTMP) | H2O + NMN => phosphate + N-Ribosylnicotinamide | cytosol | 3.1.3.35, 3.1.3.5, 3.1.3.89 | g.352.peg.546 | -

Genes: 205921.4.813_2_5.peg, 205921.4.815_6.peg, g.352.peg.1742, 205921.4.1034_19_17.peg, 205921.3.peg.513, g.352.peg.824, g.352.peg.784, g.352.peg.415, g.352.peg.546, 205921.4.816_8.peg, 205921.4.814_10.peg

Subsystem: Vitamin B2 metabolism